Pathway: Biosynthesis of secondary metabolites - Streptomyces laurentii (part 1 of 3)
KEGG pathway slau01110
Organism: Streptomyces laurentii (Prokaryotes > Bacteria > Actinomycetota > Streptomyces)
Genes are placed on KEGG's reference pathway by orthology. The organism may not use every step.
Class: Pathway map

[Valine/isoleucine biosynthesis, pyruvate => valine / 2-oxobutanoate => isoleucine (module M00019, complete in this genome)]
1. Pyruvate <=> (S)-2-Acetolactate. (S)-2-Acetolactate + CO2 <=> 2 Pyruvate (R00226, EC 2.2.1.6). Catalysed by acetolactate synthase I/II/III large subunit: SLA_5408; acetolactate synthase I/III small subunit: SLA_3034, SLA_5409.
2. (S)-2-Acetolactate <=> 3-Hydroxy-3-methyl-2-oxobutanoic acid (R05071, EC 1.1.1.86). Catalysed by ketol-acid reductoisomerase: SLA_5410.
3. 3-Hydroxy-3-methyl-2-oxobutanoic acid <=> (R)-2,3-Dihydroxy-3-methylbutanoate. (R)-2,3-Dihydroxy-3-methylbutanoate + NADP+ <=> 3-Hydroxy-3-methyl-2-oxobutanoic acid + NADPH + H+ (R04440, EC 1.1.1.86). Catalysed by ketol-acid reductoisomerase: SLA_5410.
Alternative to steps 2-3: (S)-2-Acetolactate => (R)-2,3-Dihydroxy-3-methylbutanoate. (R)-2,3-Dihydroxy-3-methylbutanoate + NADP+ <=> (S)-2-Acetolactate + NADPH + H+ (R04439, EC 1.1.1.86). Catalysed by ketol-acid reductoisomerase: SLA_5410.
4. (R)-2,3-Dihydroxy-3-methylbutanoate <=> 3-Methyl-2-oxobutanoic acid. (R)-2,3-Dihydroxy-3-methylbutanoate <=> 3-Methyl-2-oxobutanoic acid + H2O (R04441, EC 4.2.1.9). Catalysed by dihydroxy-acid dehydratase: SLA_3271.
5. 3-Methyl-2-oxobutanoic acid <=> L-Valine. L-Valine + 2-Oxoglutarate <=> 3-Methyl-2-oxobutanoic acid + L-Glutamate (R01214, EC 2.6.1.42). Catalysed by branched-chain amino acid aminotransferase: SLA_1045, SLA_5418.
6. New starting compound: 2-Oxobutanoate <=> (S)-2-Aceto-2-hydroxybutanoate. Pyruvate + 2-Oxobutanoate <=> (S)-2-Aceto-2-hydroxybutanoate + CO2 (R08648, EC 2.2.1.6). Catalysed by acetolactate synthase I/II/III large subunit: SLA_5408; acetolactate synthase I/III small subunit: SLA_3034, SLA_5409.
7. (S)-2-Aceto-2-hydroxybutanoate <=> (R)-3-Hydroxy-3-methyl-2-oxopentanoate (R05069, EC 1.1.1.86). Catalysed by ketol-acid reductoisomerase: SLA_5410.
8. (R)-3-Hydroxy-3-methyl-2-oxopentanoate <=> (R)-2,3-Dihydroxy-3-methylpentanoate. (R)-2,3-Dihydroxy-3-methylpentanoate + NADP+ <=> (R)-3-Hydroxy-3-methyl-2-oxopentanoate + NADPH + H+ (R05068, EC 1.1.1.86). Catalysed by ketol-acid reductoisomerase: SLA_5410.
9. (R)-2,3-Dihydroxy-3-methylpentanoate <=> (S)-3-Methyl-2-oxopentanoic acid. (R)-2,3-Dihydroxy-3-methylpentanoate <=> (S)-3-Methyl-2-oxopentanoic acid + H2O (R05070, EC 4.2.1.9). Catalysed by dihydroxy-acid dehydratase: SLA_3271.
10. (S)-3-Methyl-2-oxopentanoic acid <=> L-Isoleucine. L-Isoleucine + 2-Oxoglutarate <=> (S)-3-Methyl-2-oxopentanoic acid + L-Glutamate (R02199, EC 2.6.1.42). Catalysed by branched-chain amino acid aminotransferase: SLA_1045, SLA_5418.

[Histidine biosynthesis, PRPP => histidine (module M00026, complete in this genome)]
1. 5-Phospho-alpha-D-ribose 1-diphosphate <=> 1-(5-Phospho-D-ribosyl)-ATP. 1-(5-Phospho-D-ribosyl)-ATP + Diphosphate <=> ATP + 5-Phospho-alpha-D-ribose 1-diphosphate (R01071, EC 2.4.2.17). Catalysed by ATP phosphoribosyltransferase: SLA_0942.
2. 1-(5-Phospho-D-ribosyl)-ATP <=> Phosphoribosyl-AMP. 1-(5-Phospho-D-ribosyl)-ATP + H2O <=> Phosphoribosyl-AMP + Diphosphate (R04035, EC 3.6.1.31). Catalysed by phosphoribosyl-ATP pyrophosphohydrolase: SLA_0943.
3. Phosphoribosyl-AMP <=> 5-(5-Phospho-D-ribosylaminoformimino)-1-(5-phosphoribosyl)-imidazole-4-carboxamide. Phosphoribosyl-AMP + H2O <=> 5-(5-Phospho-D-ribosylaminoformimino)-1-(5-phosphoribosyl)-imidazole-4-carboxamide (R04037, EC 3.5.4.19). Catalysed by phosphoribosyl-AMP cyclohydrolase: SLA_1630.
4. 5-(5-Phospho-D-ribosylaminoformimino)-1-(5-phosphoribosyl)-imidazole-4-carboxamide <=> N-(5'-Phospho-D-1'-ribulosylformimino)-5-amino-1-(5''-phospho-D-ribosyl)-4-imidazolecarboxamide (R04640, EC 5.3.1.16). Catalysed by phosphoribosyl isomerase A: SLA_1636.
5. N-(5'-Phospho-D-1'-ribulosylformimino)-5-amino-1-(5''-phospho-D-ribosyl)-4-imidazolecarboxamide <=> D-erythro-1-(Imidazol-4-yl)glycerol 3-phosphate. N-(5'-Phospho-D-1'-ribulosylformimino)-5-amino-1-(5''-phospho-D-ribosyl)-4-imidazolecarboxamide + L-Glutamine <=> D-erythro-1-(Imidazol-4-yl)glycerol 3-phosphate + 1-(5'-Phosphoribosyl)-5-amino-4-imidazolecarboxamide + L-Glutamate (R04558, EC 4.3.2.10). Catalysed by imidazole glycerol-phosphate synthase subunit HisF: SLA_1634; imidazole glycerol-phosphate synthase subunit HisH: SLA_1637.
6. D-erythro-1-(Imidazol-4-yl)glycerol 3-phosphate <=> 3-(Imidazol-4-yl)-2-oxopropyl phosphate. D-erythro-1-(Imidazol-4-yl)glycerol 3-phosphate <=> 3-(Imidazol-4-yl)-2-oxopropyl phosphate + H2O (R03457, EC 4.2.1.19). Catalysed by imidazoleglycerol-phosphate dehydratase: SLA_1639.
7. 3-(Imidazol-4-yl)-2-oxopropyl phosphate <=> L-Histidinol phosphate. L-Histidinol phosphate + 2-Oxoglutarate <=> 3-(Imidazol-4-yl)-2-oxopropyl phosphate + L-Glutamate (R03243, EC 2.6.1.9). Catalysed by histidinol-phosphate aminotransferase: SLA_1410, SLA_1640, SLA_3740, SLA_3877, SLA_6905.
8. L-Histidinol phosphate <=> L-Histidinol. L-Histidinol phosphate + H2O <=> L-Histidinol + Orthophosphate (R03013, EC 3.1.3.15). Catalysed by histidinol-phosphatase: SLA_5047.
9. L-Histidinol <=> L-Histidinal. L-Histidinol + NAD+ <=> L-Histidinal + NADH + H+ (R03012, EC 1.1.1.23). Catalysed by histidinol dehydrogenase: SLA_1641.
10. L-Histidinal <=> L-Histidine. L-Histidinal + H2O + NAD+ <=> L-Histidine + NADH + H+ (R01163, EC 1.1.1.23). Catalysed by histidinol dehydrogenase: SLA_1641.

[C5 isoprenoid biosynthesis, non-mevalonate pathway (module M00096, complete in this genome)]
1. D-Glyceraldehyde 3-phosphate + Pyruvate <=> 1-Deoxy-D-xylulose 5-phosphate. Pyruvate + D-Glyceraldehyde 3-phosphate <=> 1-Deoxy-D-xylulose 5-phosphate + CO2 (R05636, EC 2.2.1.7). Catalysed by 1-deoxy-D-xylulose-5-phosphate synthase: SLA_5881, SLA_7489.
2. 1-Deoxy-D-xylulose 5-phosphate <=> 2-C-Methyl-D-erythritol 4-phosphate. 2-C-Methyl-D-erythritol 4-phosphate + NADP+ <=> 1-Deoxy-D-xylulose 5-phosphate + NADPH + H+ (R05688, EC 1.1.1.267). Catalysed by 1-deoxy-D-xylulose-5-phosphate reductoisomerase: SLA_5557.
3. 2-C-Methyl-D-erythritol 4-phosphate <=> 4-(Cytidine 5'-diphospho)-2-C-methyl-D-erythritol. 2-C-Methyl-D-erythritol 4-phosphate + CTP <=> 4-(Cytidine 5'-diphospho)-2-C-methyl-D-erythritol + Diphosphate (R05633, EC 2.7.7.60). Catalysed by 2-C-methyl-D-erythritol 4-phosphate cytidylyltransferase: SLA_4074.
4. 4-(Cytidine 5'-diphospho)-2-C-methyl-D-erythritol <=> 2-Phospho-4-(cytidine 5'-diphospho)-2-C-methyl-D-erythritol. 4-(Cytidine 5'-diphospho)-2-C-methyl-D-erythritol + ATP <=> 2-Phospho-4-(cytidine 5'-diphospho)-2-C-methyl-D-erythritol + ADP (R05634, EC 2.7.1.148). Catalysed by 4-diphosphocytidyl-2-C-methyl-D-erythritol kinase: SLA_2920.
5. 2-Phospho-4-(cytidine 5'-diphospho)-2-C-methyl-D-erythritol <=> 2-C-Methyl-D-erythritol 2,4-cyclodiphosphate. 2-Phospho-4-(cytidine 5'-diphospho)-2-C-methyl-D-erythritol <=> 2-C-Methyl-D-erythritol 2,4-cyclodiphosphate + CMP (R05637, EC 4.6.1.12). Catalysed by 2-C-methyl-D-erythritol 2,4-cyclodiphosphate synthase: SLA_4075.
6. 2-C-Methyl-D-erythritol 2,4-cyclodiphosphate <=> 1-Hydroxy-2-methyl-2-butenyl 4-diphosphate. 2-C-Methyl-D-erythritol 2,4-cyclodiphosphate + 2 Reduced ferredoxin <=> 1-Hydroxy-2-methyl-2-butenyl 4-diphosphate + H2O + 2 Oxidized ferredoxin (R08689, EC 1.17.7.1). Catalysed by (E)-4-hydroxy-3-methylbut-2-enyl-diphosphate synthase: SLA_5559, SLA_7490. Alternatively: 1-Hydroxy-2-methyl-2-butenyl 4-diphosphate + H2O + Oxidized flavodoxin <=> 2-C-Methyl-D-erythritol 2,4-cyclodiphosphate + Reduced flavodoxin (R10859, EC 1.17.7.3). Catalysed by (E)-4-hydroxy-3-methylbut-2-enyl-diphosphate synthase: SLA_5559, SLA_7490.
7. 1-Hydroxy-2-methyl-2-butenyl 4-diphosphate <=> Isopentenyl diphosphate. 1-Hydroxy-2-methyl-2-butenyl 4-diphosphate + 2 Reduced ferredoxin + 2 H+ <=> Isopentenyl diphosphate + 2 Oxidized ferredoxin + H2O (R05884, EC 1.17.7.4). Catalysed by 4-hydroxy-3-methylbut-2-en-1-yl diphosphate reductase: SLA_4908, SLA_7488.
8. Isopentenyl diphosphate <=> Dimethylallyl diphosphate (R01123, EC 5.3.3.2). Catalysed by isopentenyl-diphosphate Delta-isomerase: SLA_6394.

[Siroheme biosynthesis, glutamyl-tRNA => siroheme (module M00846, complete in this genome)]
1. L-Glutamyl-tRNA(Glu) <=> (S)-4-Amino-5-oxopentanoate. L-Glutamyl-tRNA(Glu) + NADPH + H+ <=> (S)-4-Amino-5-oxopentanoate + tRNA(Glu) + NADP+ (R04109, EC 1.2.1.70). Catalysed by glutamyl-tRNA reductase: SLA_3243.
2. (S)-4-Amino-5-oxopentanoate <=> 5-Aminolevulinate. 5-Aminolevulinate <=> (S)-4-Amino-5-oxopentanoate (R02272, EC 5.4.3.8). Catalysed by glutamate-1-semialdehyde 2,1-aminomutase: SLA_3219.
3. 5-Aminolevulinate <=> Porphobilinogen. 2 5-Aminolevulinate <=> Porphobilinogen + 2 H2O (R00036, EC 4.2.1.24). Catalysed by porphobilinogen synthase: SLA_3240.
4. Porphobilinogen <=> Hydroxymethylbilane. 4 Porphobilinogen + H2O <=> Hydroxymethylbilane + 4 Ammonia (R00084, EC 2.5.1.61). Catalysed by hydroxymethylbilane synthase: SLA_2163, SLA_3242, SLA_4726.
5. Hydroxymethylbilane <=> Uroporphyrinogen III. Hydroxymethylbilane <=> Uroporphyrinogen III + H2O (R03165, EC 4.2.1.75). Catalysed by uroporphyrinogen III methyltransferase / synthase: SLA_3241.
6. Uroporphyrinogen III <=> Precorrin 2. 2 S-Adenosyl-L-methionine + Uroporphyrinogen III <=> 2 S-Adenosyl-L-homocysteine + Precorrin 2 (R03194, EC 2.1.1.107). Catalysed by uroporphyrin-III C-methyltransferase / precorrin-2 dehydrogenase / sirohydrochlorin ferrochelatase: SLA_1059; uroporphyrinogen III methyltransferase / synthase: SLA_3241.
7. Precorrin 2 <=> Sirohydrochlorin. Precorrin 2 + NAD+ <=> Sirohydrochlorin + NADH + H+ (R03947, EC 1.3.1.76). Catalysed by uroporphyrin-III C-methyltransferase / precorrin-2 dehydrogenase / sirohydrochlorin ferrochelatase: SLA_1059.
8. Sirohydrochlorin <=> Siroheme. Siroheme + 2 H+ <=> Fe2+ + Sirohydrochlorin (R02864, EC 4.99.1.4). Catalysed by uroporphyrin-III C-methyltransferase / precorrin-2 dehydrogenase / sirohydrochlorin ferrochelatase: SLA_1059.

[Threonine biosynthesis, aspartate => homoserine => threonine (module M00018, complete in this genome)]
1. L-Aspartate <=> 4-Phospho-L-aspartate. ATP + L-Aspartate <=> ADP + 4-Phospho-L-aspartate (R00480, EC 2.7.2.4). Catalysed by aspartate kinase: SLA_3437.
2. 4-Phospho-L-aspartate <=> L-Aspartate 4-semialdehyde. L-Aspartate 4-semialdehyde + Orthophosphate + NADP+ <=> 4-Phospho-L-aspartate + NADPH + H+ (R02291, EC 1.2.1.11). Catalysed by aspartate-semialdehyde dehydrogenase: SLA_2322.
3. L-Aspartate 4-semialdehyde <=> L-Homoserine. L-Homoserine + NAD+ <=> L-Aspartate 4-semialdehyde + NADH + H+ (R01773, EC 1.1.1.3). Catalysed by homoserine dehydrogenase: SLA_5195. Alternatively: L-Homoserine + NADP+ <=> L-Aspartate 4-semialdehyde + NADPH + H+ (R01775, EC 1.1.1.3). Catalysed by homoserine dehydrogenase: SLA_5195.
4. L-Homoserine <=> O-Phospho-L-homoserine. ATP + L-Homoserine <=> ADP + O-Phospho-L-homoserine (R01771, EC 2.7.1.39). Catalysed by homoserine kinase: SLA_5197.
5. O-Phospho-L-homoserine <=> L-Threonine. O-Phospho-L-homoserine + H2O <=> L-Threonine + Orthophosphate (R01466, EC 4.2.3.1). Catalysed by threonine synthase: SLA_4121, SLA_4919, SLA_5196, SLA_6524, SLA_7271.

[Lycopene biosynthesis, geranylgeranyl-PP => lycopene (module M00097, complete in this genome)]
1. Geranylgeranyl diphosphate <=> Prephytoene diphosphate. 2 Geranylgeranyl diphosphate <=> Diphosphate + Prephytoene diphosphate (R02065, EC 2.5.1.32). Catalysed by 15-cis-phytoene synthase: SLA_5756, SLA_6406.
2. Prephytoene diphosphate <=> 15-cis-Phytoene. Prephytoene diphosphate <=> Diphosphate + 15-cis-Phytoene (R04218, EC 2.5.1.32). Catalysed by 15-cis-phytoene synthase: SLA_5756, SLA_6406.
3. 15-cis-Phytoene <=> 15,9'-dicis-Phytofluene. Reaction R09653. No gene is listed for this step.
4. 15,9'-dicis-Phytofluene <=> 9,15,9'-tricis-zeta-Carotene. Reaction R09654. No gene is listed for this step.
5. 9,15,9'-tricis-zeta-Carotene <=> 9,9'-dicis-zeta-Carotene. Reaction R09655. No gene is listed for this step.
6. 9,9'-dicis-zeta-Carotene <=> 7,9,9'-tricis-Neurosporene. Reaction R09656. No gene is listed for this step.
7. 7,9,9'-tricis-Neurosporene <=> 7,9,7',9'-tetracis-Lycopene. Reaction R09658. No gene is listed for this step.
8. 7,9,7',9'-tetracis-Lycopene <=> Lycopene. Reaction R07512. No gene is listed for this step.
9. From the product of step 2: 15-cis-Phytoene <=> all-trans-Phytofluene. 15-cis-Phytoene + Acceptor <=> all-trans-Phytofluene + Reduced acceptor (R09692, EC 1.3.99.28, 1.3.99.29, 1.3.99.31). Catalysed by phytoene desaturase: SLA_5757.
10. all-trans-Phytofluene <=> all-trans-zeta-Carotene. all-trans-Phytofluene + Acceptor <=> all-trans-zeta-Carotene + Reduced acceptor (R04787, EC 1.3.99.28, 1.3.99.29, 1.3.99.31). Catalysed by phytoene desaturase: SLA_5757.
11. all-trans-zeta-Carotene <=> all-trans-Neurosporene. all-trans-zeta-Carotene + Reduced acceptor + Oxygen <=> all-trans-Neurosporene + 2 H2O + Acceptor (R04798, EC 1.3.99.26, 1.3.99.28, 1.3.99.31). Catalysed by phytoene desaturase: SLA_5757.
12. all-trans-Neurosporene <=> Lycopene. all-trans-Neurosporene + Reduced acceptor + Oxygen <=> Lycopene + Acceptor + 2 H2O (R04800, EC 1.3.99.26, 1.3.99.31). Catalysed by phytoene desaturase: SLA_5757.

[Ornithine-ammonia cycle (module M00978, complete in this genome)]
1. Ammonia <=> L-Glutamine. ATP + L-Glutamate + Ammonia <=> ADP + Orthophosphate + L-Glutamine (R00253, EC 6.3.1.2). Catalysed by glutamine synthetase: SLA_1146, SLA_1792, SLA_1798, SLA_1825.
2. L-Glutamine <=> Carbamoyl phosphate. 2 ATP + L-Glutamine + HCO3- + H2O <=> 2 ADP + Orthophosphate + L-Glutamate + Carbamoyl phosphate (R00575, EC 6.3.5.5). Catalysed by carbamoyl-phosphate synthase large subunit: SLA_0980; carbamoyl-phosphate synthase small subunit: SLA_0981.
3. Carbamoyl phosphate <=> L-Citrulline. Carbamoyl phosphate + L-Ornithine <=> Orthophosphate + L-Citrulline (R01398, EC 2.1.3.3). Catalysed by ornithine carbamoyltransferase: SLA_5833, SLA_5887.
4. L-Citrulline <=> N-(L-Arginino)succinate. ATP + L-Citrulline + L-Aspartate <=> AMP + Diphosphate + N-(L-Arginino)succinate (R01954, EC 6.3.4.5). Catalysed by argininosuccinate synthase: SLA_1082.
5. N-(L-Arginino)succinate <=> L-Arginine. N-(L-Arginino)succinate <=> Fumarate + L-Arginine (R01086, EC 4.3.2.1). Catalysed by argininosuccinate lyase: SLA_1081.
6. L-Arginine <=> CO2 + Ammonia. L-Arginine + 2 H2O <=> L-Ornithine + CO2 + 2 Ammonia (R13308, EC 3.5.3.27). Catalysed by arginine dihydrolase: SLA_1863.

[Leucine biosynthesis, 2-oxoisovalerate => 2-oxoisocaproate (module M00432, complete in this genome)]
1. 3-Methyl-2-oxobutanoic acid + Acetyl-CoA <=> alpha-Isopropylmalate. alpha-Isopropylmalate + CoA <=> Acetyl-CoA + 3-Methyl-2-oxobutanoic acid + H2O (R01213, EC 2.3.3.13). Catalysed by 2-isopropylmalate synthase: SLA_2144, SLA_3090, SLA_5425.
2. alpha-Isopropylmalate <=> (2R,3S)-3-Isopropylmalate. alpha-Isopropylmalate <=> 2-Isopropylmaleate + H2O (R03968, EC 4.2.1.33). Catalysed by 3-isopropylmalate/(R)-2-methylmalate dehydratase large subunit: SLA_5454; 3-isopropylmalate/(R)-2-methylmalate dehydratase small subunit: SLA_5455. Then: (2R,3S)-3-Isopropylmalate <=> 2-Isopropylmaleate + H2O (R04001, EC 4.2.1.33). Catalysed by 3-isopropylmalate/(R)-2-methylmalate dehydratase large subunit: SLA_5454; 3-isopropylmalate/(R)-2-methylmalate dehydratase small subunit: SLA_5455.
3. (2R,3S)-3-Isopropylmalate => 4-Methyl-2-oxopentanoate. (2R,3S)-3-Isopropylmalate + NAD+ <=> (2S)-2-Isopropyl-3-oxosuccinate + NADH + H+ (R04426, EC 1.1.1.85). Catalysed by 3-isopropylmalate dehydrogenase: SLA_5417. Then: 4-Methyl-2-oxopentanoate + CO2 <=> (2S)-2-Isopropyl-3-oxosuccinate (R01652). Non-enzymatic.

[dTDP-L-Rha biosynthesis, Glc-1P => dTDP-L-Rha (module M00793, complete in this genome)]
1. D-Glucose 1-phosphate <=> dTDP-glucose. dTTP + D-Glucose 1-phosphate <=> Diphosphate + dTDP-glucose (R02328, EC 2.7.7.24). Catalysed by glucose-1-phosphate thymidylyltransferase: SLA_2261.
2. dTDP-glucose <=> dTDP-4-oxo-6-deoxy-D-glucose. dTDP-glucose <=> dTDP-4-oxo-6-deoxy-D-glucose + H2O (R06513, EC 4.2.1.46). Catalysed by dTDP-glucose 4,6-dehydratase: SLA_2262.
3. dTDP-4-oxo-6-deoxy-D-glucose <=> dTDP-4-dehydro-beta-L-rhamnose (R06514, EC 5.1.3.13). Catalysed by dTDP-4-dehydrorhamnose 3,5-epimerase: SLA_2260.
4. dTDP-4-dehydro-beta-L-rhamnose <=> dTDP-L-rhamnose. dTDP-L-rhamnose + NADP+ <=> dTDP-4-dehydro-beta-L-rhamnose + NADPH + H+ (R02777, EC 1.1.1.133). Catalysed by dTDP-4-dehydrorhamnose reductase: SLA_2263, SLA_6891, SLA_7011.

[C10-C20 isoprenoid biosynthesis, bacteria (module M00364, complete in this genome)]
1. Dimethylallyl diphosphate + Isopentenyl diphosphate <=> Geranyl diphosphate. Dimethylallyl diphosphate + Isopentenyl diphosphate <=> Diphosphate + Geranyl diphosphate (R01658, EC 2.5.1.1). Catalysed by geranylgeranyl diphosphate synthase, type I: SLA_5085, SLA_5758, SLA_6409, SLA_7002, SLA_7317, SLA_7481.
2. Geranyl diphosphate + Isopentenyl diphosphate <=> trans,trans-Farnesyl diphosphate. Geranyl diphosphate + Isopentenyl diphosphate <=> Diphosphate + trans,trans-Farnesyl diphosphate (R02003, EC 2.5.1.10). Catalysed by geranylgeranyl diphosphate synthase, type I: SLA_5085, SLA_5758, SLA_6409, SLA_7002, SLA_7317, SLA_7481.
3. trans,trans-Farnesyl diphosphate + Isopentenyl diphosphate <=> Geranylgeranyl diphosphate. trans,trans-Farnesyl diphosphate + Isopentenyl diphosphate <=> Diphosphate + Geranylgeranyl diphosphate (R02061, EC 2.5.1.29). Catalysed by geranylgeranyl diphosphate synthase, type I: SLA_5085, SLA_5758, SLA_6409, SLA_7002, SLA_7317, SLA_7481.

[Heme biosynthesis, plants and bacteria, glutamate => heme (module M00121, partly present)]
1. L-Glutamate <=> L-Glutamyl-tRNA(Glu). tRNA(Glu) + L-Glutamate + ATP <=> L-Glutamyl-tRNA(Glu) + Diphosphate + AMP (R05578, EC 6.1.1.17). Catalysed by glutamyl-tRNA synthetase: SLA_5446.
2. L-Glutamyl-tRNA(Glu) <=> (S)-4-Amino-5-oxopentanoate. Reaction R04109 (SLA_3243), as in step 1 of module M00846.
3. (S)-4-Amino-5-oxopentanoate <=> 5-Aminolevulinate. Reaction R02272 (SLA_3219), as in step 2 of module M00846.
4. 5-Aminolevulinate <=> Porphobilinogen. Reaction R00036 (SLA_3240), as in step 3 of module M00846.
5. Porphobilinogen <=> Hydroxymethylbilane. Reaction R00084 (SLA_2163, SLA_3242, SLA_4726), as in step 4 of module M00846.
6. Hydroxymethylbilane <=> Uroporphyrinogen III. Reaction R03165 (SLA_3241), as in step 5 of module M00846.
7. Uroporphyrinogen III <=> Coproporphyrinogen III. Uroporphyrinogen III <=> Coproporphyrinogen III + 4 CO2 (R03197, EC 4.1.1.37). Catalysed by uroporphyrinogen decarboxylase: SLA_5903.
8. Coproporphyrinogen III <=> Protoporphyrinogen IX. Reaction R03220 or R06895. No gene is listed for this step.
9. Protoporphyrinogen IX <=> Protoporphyrin. Protoporphyrinogen IX + 3 Oxygen <=> Protoporphyrin + 3 Hydrogen peroxide (R03222, EC 1.3.3.4). Catalysed by protoporphyrinogen/coproporphyrinogen III oxidase: SLA_5224, SLA_5906. Alternatively: Protoporphyrinogen IX + 3 Quinone <=> Protoporphyrin + 3 Hydroquinone (R09489, EC 1.3.5.3). Catalysed by menaquinone-dependent protoporphyrinogen oxidase: SLA_0820.
10. Protoporphyrin <=> Heme. Protoporphyrin + Fe2+ <=> Heme + 2 H+ (R00310, EC 4.98.1.1). Catalysed by protoporphyrin/coproporphyrin ferrochelatase: SLA_5727.

[Riboflavin biosynthesis, plants and bacteria, GTP => riboflavin/FMN/FAD (module M00125, partly present)]
1. GTP <=> 2,5-Diamino-6-(5-phospho-D-ribosylamino)pyrimidin-4(3H)-one. GTP + 4 H2O <=> Formate + 2,5-Diamino-6-(5-phospho-D-ribosylamino)pyrimidin-4(3H)-one + 2 Orthophosphate (R00425, EC 3.5.4.25). Catalysed by 3,4-dihydroxy 2-butanone 4-phosphate synthase / GTP cyclohydrolase II: SLA_0945.
2. 2,5-Diamino-6-(5-phospho-D-ribosylamino)pyrimidin-4(3H)-one <=> 5-Amino-6-(5'-phosphoribosylamino)uracil. 2,5-Diamino-6-(5-phospho-D-ribosylamino)pyrimidin-4(3H)-one + H2O <=> 5-Amino-6-(5'-phosphoribosylamino)uracil + Ammonia (R03459, EC 3.5.4.26). Catalysed by diaminohydroxyphosphoribosylaminopyrimidine deaminase / 5-amino-6-(5-phosphoribosylamino)uracil reductase: SLA_0948.
3. 5-Amino-6-(5'-phosphoribosylamino)uracil <=> 5-Amino-6-(5'-phospho-D-ribitylamino)uracil. 5-Amino-6-(5'-phospho-D-ribitylamino)uracil + NADP+ <=> 5-Amino-6-(5'-phosphoribosylamino)uracil + NADPH + H+ (R03458, EC 1.1.1.193). Catalysed by diaminohydroxyphosphoribosylaminopyrimidine deaminase / 5-amino-6-(5-phosphoribosylamino)uracil reductase: SLA_0948.
4. 5-Amino-6-(5'-phospho-D-ribitylamino)uracil <=> 5-Amino-6-(1-D-ribitylamino)uracil. Reaction R07280. No gene is listed for this step.
5. New starting compound: D-Ribulose 5-phosphate <=> L-3,4-Dihydroxybutan-2-one 4-phosphate. D-Ribulose 5-phosphate <=> L-3,4-Dihydroxybutan-2-one 4-phosphate + Formate (R07281, EC 4.1.99.12). Catalysed by 3,4-dihydroxy 2-butanone 4-phosphate synthase / GTP cyclohydrolase II: SLA_0945.
6. 5-Amino-6-(1-D-ribitylamino)uracil + L-3,4-Dihydroxybutan-2-one 4-phosphate <=> 6,7-Dimethyl-8-(D-ribityl)lumazine. 5-Amino-6-(1-D-ribitylamino)uracil + L-3,4-Dihydroxybutan-2-one 4-phosphate <=> 6,7-Dimethyl-8-(D-ribityl)lumazine + 2 H2O + Orthophosphate (R04457, EC 2.5.1.78). Catalysed by 6,7-dimethyl-8-ribityllumazine synthase: SLA_0944.
7. 6,7-Dimethyl-8-(D-ribityl)lumazine <=> Riboflavin. 2 6,7-Dimethyl-8-(D-ribityl)lumazine <=> Riboflavin + 5-Amino-6-(1-D-ribitylamino)uracil (R00066, EC 2.5.1.9). Catalysed by riboflavin synthase: SLA_0947.
8. Riboflavin <=> FMN. ATP + Riboflavin <=> ADP + FMN (R00549, EC 2.7.1.26). Catalysed by riboflavin kinase / FMN adenylyltransferase: SLA_5575.
9. FMN <=> FAD. ATP + FMN <=> Diphosphate + FAD (R00161, EC 2.7.7.2). Catalysed by riboflavin kinase / FMN adenylyltransferase: SLA_5575.

[Lysine biosynthesis, DAP aminotransferase pathway, aspartate => lysine (module M00527, partly present)]
1. L-Aspartate <=> 4-Phospho-L-aspartate. Reaction R00480 (SLA_3437), as in step 1 of module M00018.
2. 4-Phospho-L-aspartate <=> L-Aspartate 4-semialdehyde. Reaction R02291 (SLA_2322), as in step 2 of module M00018.
3. L-Aspartate 4-semialdehyde <=> (2S,4S)-4-Hydroxy-2,3,4,5-tetrahydrodipicolinate. L-Aspartate 4-semialdehyde + Pyruvate <=> (2S,4S)-4-Hydroxy-2,3,4,5-tetrahydrodipicolinate + H2O (R10147, EC 4.3.3.7). Catalysed by 4-hydroxy-tetrahydrodipicolinate synthase: SLA_0057, SLA_5610, SLA_5848.
4. (2S,4S)-4-Hydroxy-2,3,4,5-tetrahydrodipicolinate <=> 2,3,4,5-Tetrahydrodipicolinate. 2,3,4,5-Tetrahydrodipicolinate + NAD+ + H2O <=> (2S,4S)-4-Hydroxy-2,3,4,5-tetrahydrodipicolinate + NADH + H+ (R04198, EC 1.17.1.8). Catalysed by 4-hydroxy-tetrahydrodipicolinate reductase: SLA_5605. Alternatively: 2,3,4,5-Tetrahydrodipicolinate + NADP+ + H2O <=> (2S,4S)-4-Hydroxy-2,3,4,5-tetrahydrodipicolinate + NADPH + H+ (R04199, EC 1.17.1.8). Catalysed by 4-hydroxy-tetrahydrodipicolinate reductase: SLA_5605.
5. 2,3,4,5-Tetrahydrodipicolinate <=> LL-2,6-Diaminoheptanedioate. Reaction R07613. No gene is listed for this step.
6. LL-2,6-Diaminoheptanedioate <=> meso-2,6-Diaminoheptanedioate (R02735, EC 5.1.1.7). Catalysed by diaminopimelate epimerase: SLA_5657.
7. meso-2,6-Diaminoheptanedioate <=> L-Lysine. meso-2,6-Diaminoheptanedioate <=> L-Lysine + CO2 (R00451, EC 4.1.1.20). Catalysed by diaminopimelate decarboxylase: SLA_2802, SLA_5194, SLA_6090.

[Shikimate pathway, phosphoenolpyruvate + erythrose-4P => chorismate (module M00022, partly present)]
1. Phosphoenolpyruvate + D-Erythrose 4-phosphate <=> 2-Dehydro-3-deoxy-D-arabino-heptonate 7-phosphate. Phosphoenolpyruvate + D-Erythrose 4-phosphate + H2O <=> 2-Dehydro-3-deoxy-D-arabino-heptonate 7-phosphate + Orthophosphate (R01826, EC 2.5.1.54). Catalysed by 3-deoxy-7-phosphoheptulonate synthase: SLA_1710.
2. 2-Dehydro-3-deoxy-D-arabino-heptonate 7-phosphate <=> 3-Dehydroquinate. 2-Dehydro-3-deoxy-D-arabino-heptonate 7-phosphate <=> 3-Dehydroquinate + Orthophosphate (R03083, EC 4.2.3.4). Catalysed by 3-dehydroquinate synthase: SLA_0992.
3. 3-Dehydroquinate <=> 3-Dehydroshikimate. 3-Dehydroquinate <=> 3-Dehydroshikimate + H2O (R03084, EC 4.2.1.10). Catalysed by 3-dehydroquinate dehydratase II: SLA_0991.
4. 3-Dehydroshikimate <=> Shikimate. Reaction R02413. No gene is listed for this step.
5. Shikimate <=> Shikimate 3-phosphate. ATP + Shikimate <=> ADP + Shikimate 3-phosphate (R02412, EC 2.7.1.71). Catalysed by shikimate kinase: SLA_0993.
6. Shikimate 3-phosphate <=> 5-O-(1-Carboxyvinyl)-3-phosphoshikimate. Phosphoenolpyruvate + Shikimate 3-phosphate <=> Orthophosphate + 5-O-(1-Carboxyvinyl)-3-phosphoshikimate (R03460, EC 2.5.1.19). Catalysed by 3-phosphoshikimate 1-carboxyvinyltransferase: SLA_5051, SLA_5556.
7. 5-O-(1-Carboxyvinyl)-3-phosphoshikimate <=> Chorismate. 5-O-(1-Carboxyvinyl)-3-phosphoshikimate <=> Chorismate + Orthophosphate (R01714, EC 4.2.3.5). Catalysed by chorismate synthase: SLA_0994.

[Tryptophan biosynthesis, chorismate => tryptophan (module M00023, partly present)]
1. Chorismate <=> Anthranilate. Chorismate + Ammonia <=> Anthranilate + Pyruvate + H2O (R00985, EC 4.1.3.27). Catalysed by anthranilate synthase component I: SLA_1629. Alternatively: Chorismate + L-Glutamine <=> Anthranilate + Pyruvate + L-Glutamate (R00986, EC 4.1.3.27). Catalysed by anthranilate synthase component I: SLA_1629.
2. Anthranilate <=> N-(5-Phospho-D-ribosyl)anthranilate. N-(5-Phospho-D-ribosyl)anthranilate + Diphosphate <=> Anthranilate + 5-Phospho-alpha-D-ribose 1-diphosphate (R01073, EC 2.4.2.18). Catalysed by anthranilate phosphoribosyltransferase: SLA_1736.
3. N-(5-Phospho-D-ribosyl)anthranilate <=> 1-(2-Carboxyphenylamino)-1-deoxy-D-ribulose 5-phosphate (R03509, EC 5.3.1.24). Catalysed by phosphoribosylanthranilate isomerase: SLA_6095; phosphoribosyl isomerase A: SLA_1636.
4. 1-(2-Carboxyphenylamino)-1-deoxy-D-ribulose 5-phosphate <=> Indoleglycerol phosphate. 1-(2-Carboxyphenylamino)-1-deoxy-D-ribulose 5-phosphate <=> Indoleglycerol phosphate + CO2 + H2O (R03508, EC 4.1.1.48). Catalysed by indole-3-glycerol phosphate synthase: SLA_1624.
5. Indoleglycerol phosphate <=> L-Tryptophan. L-Serine + Indoleglycerol phosphate <=> L-Tryptophan + D-Glyceraldehyde 3-phosphate + H2O (R02722, EC 4.2.1.20). Catalysed by tryptophan synthase alpha chain: SLA_1621; tryptophan synthase beta chain: SLA_1622; tryptophan synthase beta chain: SLA_7474.

[Glyoxylate cycle (module M00012, partly present)]
1. Acetyl-CoA + Oxaloacetate <=> Citrate. Citrate + CoA <=> Acetyl-CoA + H2O + Oxaloacetate (R00351, EC 2.3.3.1). Catalysed by citrate synthase: SLA_2494, SLA_4307.
2. Citrate <=> cis-Aconitate. Citrate <=> cis-Aconitate + H2O (R01325, EC 4.2.1.3). Catalysed by aconitate hydratase A / 2-methylisocitrate dehydratase: SLA_5873.
3. cis-Aconitate <=> Isocitrate. Isocitrate <=> cis-Aconitate + H2O (R01900, EC 4.2.1.3). Catalysed by aconitate hydratase A / 2-methylisocitrate dehydratase: SLA_5873.
4. Isocitrate <=> Glyoxylate. Reaction R00479. No gene is listed for this step.
5. Acetyl-CoA + Glyoxylate <=> (S)-Malate. (S)-Malate + CoA <=> Acetyl-CoA + H2O + Glyoxylate (R00472, EC 2.3.3.9). Catalysed by malate synthase: SLA_6174.
6. (S)-Malate <=> Oxaloacetate. (S)-Malate + NAD+ <=> Oxaloacetate + NADH + H+ (R00342, EC 1.1.1.37). Catalysed by malate dehydrogenase: SLA_4685.

[Pantothenate biosynthesis, valine/L-aspartate => pantothenate (module M00119, partly present)]
1. L-Valine <=> 3-Methyl-2-oxobutanoic acid. Reaction R01214 (SLA_1045, SLA_5418), as in step 5 of module M00019.
2. 3-Methyl-2-oxobutanoic acid <=> 2-Dehydropantoate. 5,10-Methylenetetrahydrofolate + 3-Methyl-2-oxobutanoic acid + H2O <=> Tetrahydrofolate + 2-Dehydropantoate (R01226, EC 2.1.2.11). Catalysed by 3-methyl-2-oxobutanoate hydroxymethyltransferase: SLA_1840.
3. 2-Dehydropantoate <=> (R)-Pantoate. Reaction R02472. No gene is listed for this step.
4. New starting compound: L-Aspartate <=> beta-Alanine. L-Aspartate <=> beta-Alanine + CO2 (R00489, EC 4.1.1.11, 4.1.1.15). Catalysed by aspartate 1-decarboxylase: SLA_5771; glutamate decarboxylase: SLA_3339.
5. (R)-Pantoate + beta-Alanine <=> Pantothenate. ATP + (R)-Pantoate + beta-Alanine <=> AMP + Diphosphate + Pantothenate (R02473, EC 6.3.2.1). Catalysed by pantoate--beta-alanine ligase: SLA_3300.

[Trehalose biosynthesis, D-glucose-1P => trehalose (module M00565, partly present)]
1. D-Glucose 1-phosphate <=> ADP-glucose. Reaction R00948. No gene is listed for this step.
2. ADP-glucose <=> Amylose. Reaction R02421. No gene is listed for this step.
3. Amylose <=> Starch (R02110, EC 2.4.1.18). Catalysed by 1,4-alpha-glucan branching enzyme: SLA_5331.
4. Starch <=> Maltodextrin. Starch + n H2O <=> (n+1) Maltodextrin (R11261, EC 3.2.1.68). Catalysed by isoamylase: SLA_5985.
5. Maltodextrin <=> 1-alpha-D-[(1->4)-alpha-D-Glucosyl](n-1)-alpha-D-glucopyranoside (R01824, EC 5.4.99.15). Catalysed by (1->4)-alpha-D-glucan 1-alpha-D-glucosylmutase: SLA_5984.
6. 1-alpha-D-[(1->4)-alpha-D-Glucosyl](n-1)-alpha-D-glucopyranoside <=> alpha,alpha-Trehalose. 1-alpha-D-[(1->4)-alpha-D-Glucosyl](n-1)-alpha-D-glucopyranoside + H2O <=> alpha,alpha-Trehalose + Maltodextrin (R11256, EC 3.2.1.141). Catalysed by maltooligosyltrehalose trehalohydrolase: SLA_5978.

[Phenylalanine biosynthesis, chorismate => phenylpyruvate => phenylalanine (module M00024, partly present)]
1. Chorismate <=> Prephenate (R01715, EC 5.4.99.5). Catalysed by chorismate mutase: SLA_1545; chorismate mutase: SLA_4649.
2. Prephenate <=> Phenylpyruvate. Prephenate <=> Phenylpyruvate + H2O + CO2 (R01373, EC 4.2.1.51). Catalysed by prephenate dehydratase: SLA_3761.
3. Phenylpyruvate <=> L-Phenylalanine. L-Phenylalanine + 2-Oxoglutarate <=> Phenylpyruvate + L-Glutamate (R00694, EC 2.6.1.1, 2.6.1.9). Catalysed by aspartate aminotransferase: SLA_3039, SLA_4511; histidinol-phosphate aminotransferase: SLA_1410, SLA_1640, SLA_3740, SLA_3877, SLA_6905.

[Ergothioneine biosynthesis, bacteria, histidine => ergothioneine (module M01062, partly present)]
1. L-Glutamate + L-Cysteine => gamma-L-Glutamyl-L-cysteine. ATP + L-Glutamate + L-Cysteine <=> ADP + Orthophosphate + gamma-L-Glutamyl-L-cysteine (R00894, EC 6.3.2.2). Catalysed by glutamate---cysteine ligase: SLA_6652.
2. New starting compound: L-Histidine => Hercynine. L-Histidine + 3 S-Adenosyl-L-methionine + H+ <=> Hercynine + 3 S-Adenosyl-L-homocysteine (R01169, EC 2.1.1.44). Catalysed by L-histidine Nalpha-methyltransferase: SLA_6648.
3. gamma-L-Glutamyl-L-cysteine + Hercynine => gamma-L-Glutamyl-S-(hercyn-2-yl)-L-cysteine S-oxide. Hercynine + gamma-L-Glutamyl-L-cysteine + Oxygen <=> gamma-L-Glutamyl-S-(hercyn-2-yl)-L-cysteine S-oxide + H2O (R11013, EC 1.14.99.50). Catalysed by gamma-glutamyl hercynylcysteine S-oxide synthase: SLA_6650.
4. gamma-L-Glutamyl-S-(hercyn-2-yl)-L-cysteine S-oxide => S-(Hercyn-2-yl)-L-cysteine S-oxide. gamma-L-Glutamyl-S-(hercyn-2-yl)-L-cysteine S-oxide + H2O <=> S-(Hercyn-2-yl)-L-cysteine S-oxide + L-Glutamate (R11021, EC 3.5.1.118). Catalysed by gamma-glutamyl hercynylcysteine S-oxide hydrolase: SLA_6649.
5. S-(Hercyn-2-yl)-L-cysteine S-oxide => Ergothioneine. Reaction R11023. No gene is listed for this step.

[Zeaxanthin biosynthesis, lycopene => beta-carotene => zeaxanthin (module M01045, partly present)]
1. Lycopene <=> gamma-Carotene (R05341, EC 5.5.1.19). Catalysed by lycopene beta-cyclase: SLA_5752.
2. gamma-Carotene <=> beta-Carotene (R03824, EC 5.5.1.19). Catalysed by lycopene beta-cyclase: SLA_5752.
3. beta-Carotene <=> beta-Cryptoxanthin. Reaction R07558. No gene is listed for this step.
4. beta-Cryptoxanthin <=> Zeaxanthin. Reaction R07559. No gene is listed for this step.
